Glutathione metabolism in Enterococcus faecalis B4008
Subsystem of AGORA2 Enterococcus faecalis B4008, a genome-scale metabolic model of Enterococcus faecalis B4008, version 2.01. It holds 4 reactions and 4 genes.

1. Alanyl Aminopeptidase (Cys-Gly) (AMPTASECG), EC 3.4.11.1, 3.4.11.2, 3.4.11.23, 3.4.13.-, 3.4.13.18
   L-cysteinylglycine + H2O -> L-cysteine + Glycine  (cytosol)
   Genes: SQ5_RS13885 or SQ5_RS07920

2. Gamma-Glutamylcysteine Synthetase (GLUCYS), EC 6.3.2.2
   ATP + L-cysteine + L-glutamate -> ADP + gamma-L-Glutamyl-L-cysteine + H+ + phosphate  (cytosol)
   Genes: SQ5_RS18045

3. Glutathione Synthetase (GTHS), EC 6.3.2.3
   ATP + gamma-L-Glutamyl-L-cysteine + Glycine -> ADP + Reduced glutathione + H+ + phosphate  (cytosol)
   Genes: SQ5_RS18045

4. glutathione disulfide reductase (GTHRD), EC 1.8.1.7
   2 Reduced glutathione + NADP+ <-> Oxidized glutathione + H+ + NADPH  (cytosol)
   Genes: SQ5_RS18850

Genes: SQ5_RS13885, SQ5_RS07920, SQ5_RS18045, SQ5_RS18850